Retinol metabolism in Parabacteroides merdae ATCC 43184
Subsystem of Parabacteroides merdae ATCC 43184 (medlocklab/iterative_pfba), a genome-scale metabolic model of Parabacteroides merdae ATCC 43184. It holds 3 reactions and 1 gene.
The model file names no subsystems; reactions are grouped by the subsystem or pathway that their identifiers have in BiGG, VMH, KEGG or MetaCyc, so a group may be only a fragment of its pathway.

- Palmitoyl-CoA + Retinol ⇌ CoA + Retinol palmitate in the cytosol. Palmitoyl-CoA:retinol O-acyltransferase (EC 2.3.1.76), encoded by 411477_._4_._peg_._555.
- Retinol + Acyl-CoA ⇌ CoA + H+ + Retinyl ester in the cytosol. Acyl-CoA:retinol O-acyltransferase (EC 2.3.1.76), encoded by 411477_._4_._peg_._555.
- Palmitoyl-CoA + 11-cis-Retinol ⇌ CoA + 11-cis-Retinyl palmitate in the cytosol. Palmitoyl-CoA:retinol O-acyltransferase (EC 2.3.1.76), encoded by 411477_._4_._peg_._555.